De Novo Triacylglycerol Biosynthesis TG(21:0/i-24:0/i-22:0) (SMP0036009, PW036911)

Organism: Homo sapiens
Category: Metabolite Pathway / Metabolic

Reactions:
1. NADH + Dihydroxyacetone phosphate + Hydrogen Ion => NAD + Glycerol 3-phosphate; catalysed by Glycerol-3-phosphate dehydrogenase [NAD(+)], cytoplasmic (GPD1)
2. Heneicosanoyl-CoA + Glycerol 3-phosphate => Coenzyme A + LPA(21:0/0:0); catalysed by Glycerol-3-phosphate acyltransferase 1, mitochondrial (GPAM)
3. Isotetracosanoyl-CoA + LPA(21:0/0:0) => Coenzyme A + PA(21:0/i-24:0); catalysed by 1-acyl-sn-glycerol-3-phosphate acyltransferase alpha (AGPAT1)
4. PA(21:0/i-24:0) + Water => Phosphate + DG(21:0/i-24:0/0:0); catalysed by Phosphatidate phosphatase LPIN1 (LPIN1)
5. Isodocosanoyl-CoA + DG(21:0/i-24:0/0:0) => Coenzyme A + TG(21:0/i-24:0/i-22:0); catalysed by Diacylglycerol O-acyltransferase 1 (DGAT1)

Linked pathways:
Glycolysis via Dihydroxyacetone phosphate

Proteins:
Glycerol-3-phosphate acyltransferase 1, mitochondrial (GPAM, Q9HCL2); Glycerol-3-phosphate dehydrogenase [NAD(+)], cytoplasmic (GPD1, P21695); 1-acyl-sn-glycerol-3-phosphate acyltransferase alpha (AGPAT1, Q99943); Diacylglycerol O-acyltransferase 1 (DGAT1, O75907); Phosphatidate phosphatase LPIN1 (LPIN1, Q14693)

Metabolites:
Coenzyme A; DG(21:0/i-24:0/0:0); Dihydroxyacetone phosphate; Glycerol 3-phosphate; Heneicosanoyl-CoA; Hydrogen Ion; Isodocosanoyl-CoA; Isotetracosanoyl-CoA; LPA(21:0/0:0); NAD; NADH; PA(21:0/i-24:0); Phosphate; TG(21:0/i-24:0/i-22:0); Water

Summary:
A triglyceride (TG, triacylglycerol, TAG, or triacylglyceride) is an ester derived from glycerol and three fatty acids. Triglycerides are the main constituents of body fat in humans and other animals, as well as vegetable fat. They are also present in the blood to enable the bidirectional transference of adipose fat and blood glucose from the liver, and are a major component of human skin oils. (Wikipedia) De novo biosynthesis of triglycerides is also known as the phosphatidic acid pathway, and it is mainly associated with the liver and adipose tissue. All membrane-localized enzymes are coloured dark green in the image. First, dihydroxyacetone phosphate (or glycerone phosphate) from glycolysis is used by the cytosolic enzyme glycerol-3-phosphate dehydrogenase [NAD(+)] to synthesize sn-glycerol 3-phosphate. Second, the mitochondrial outer membrane enzyme glycerol-3-phosphate acyltransferase esterifies an acyl-group to the sn-1 position of sn-glycerol 3-phosphate to form 1-acyl-sn-glycerol 3-phosphate (lysophosphatidic acid or LPA). The next three steps are localized to the endoplasmic reticulum membrane. The enzyme 1-acyl-sn-glycerol-3-phosphate acyltransferase converts LPA into phosphatidic acid (1,2-diacyl-sn-glycerol 3-phosphate) by esterifying an acyl-group to the sn-2 position of the glycerol backbone. Next, magnesium-dependent phosphatidate phosphatase catalyzes the conversion of phosphatidic acid into diacylglycerol. Last, the enzyme diacylglycerol O-acyltransferase synthesizes triacylglycerol from diacylglycerol and a fatty acyl-CoA.

References:
PMID 18238778, PMID 21873652, PMID 16214399, PMID 8944226, PMID 24549054, PMID 7772607, PMID 14702039, PMID 17974005